One subsystem of Path2Models BMID000000142364, a genome-scale metabolic model of Helicobacter pylori SNT49: 4 reactions and 4 genes.
The model assigns no subsystems; reactions are grouped by the KEGG pathway of their KEGG reaction, so a group may be only a fragment of its pathway. Arrows are two-way because the pipeline did not curate directions.

1. acyl-CoA:1-acyl-sn-glycerol-3-phosphate 2-O-acyltransferase, EC 2.3.1.51
   a 1,2-diacylglycerol-3-phosphate + CoA <=> 1-acyl-sn-glycerol 3-phosphate + acyl-CoA  (intracellular)
   Genes: HPSNT_06760

2. acyl-CoA:sn-glycerol-3-phosphate 1-O-acyltransferase, EC 2.3.1.15
   CoA + 1-acyl-sn-glycerol 3-phosphate <=> acyl-CoA + sn-glycerol 3-phosphate(2-)  (intracellular)
   Genes: HPSNT_01185 or HPSNT_07485

3. ATP:1,2-diacylglycerol 3-phosphotransferase, EC 2.7.1.107
   H(+) + a 1,2-diacylglycerol-3-phosphate + ADP <=> ATP + 1,2-diacyl-sn-glycerol  (intracellular)
   Genes: HPSNT_03605

4. 1,2-diacyl-sn-glycerol 3-phosphate phosphohydrolase, EC 3.1.3.4, 3.1.3.81
   1,2-diacyl-sn-glycerol + phosphate <=> a 1,2-diacylglycerol-3-phosphate + H2O  (intracellular)
   Genes: HPSNT_03605

Genes: HPSNT_06760, HPSNT_01185, HPSNT_07485, HPSNT_03605

Subsystem: Glycerolipid metabolism